One subsystem of Escherichia coli 042 (maitevs/proyecto_redes), a genome-scale metabolic model of Escherichia coli 042: 5 reactions and 15 genes.
The model file names no subsystems; reactions are grouped by the subsystem or pathway that their identifiers have in BiGG, VMH, KEGG or MetaCyc, so a group may be only a fragment of its pathway.

1. Formate Dehydrogenase, EC 1.2.1.2
   Formate + NAD+ -> CO2 + NADH  (cytosol)
   Genes: EC042_RS08495 or (EC042_RS08485 or EC042_RS08480) or EC042_RS08490 or EC042_RS08630 or (EC042_RS22770 or EC042_RS22765) or EC042_RS22755 or EC042_RS22760 or EC042_RS22775

2. 6-phospho-3-hexuloisomerase
   D-arabino-6-Phospho-hex-3-ulose <-> D-Fructose 6-phosphate  (cytosol)
   Genes: WP_001149573.1 or EC042_RS20595

3. S-(hydroxymethyl)glutathione:NADP+ oxidoreductase
   Hydroxymethylglutathione + NADP+ <-> H+ + NADPH + S-formylglutathionate(1-)  (cytosol)
   Genes: EC042_RS02070 or WP_000842102.1

4. Alpha,beta-Dihydroxyethyl-TPP:formaldehyde glycolaldehydetransferase
   Alpha,beta-Dihydroxyethyl-ThDP + Formaldehyde <-> Glycerone + H+ + Thiamine diphosphate  (cytosol)
   Genes: WP_000006819.1

5. D-Xylulose-5-phosphate:formaldehyde glycolaldehydetransferase
   Formaldehyde + D-xylulose 5-phosphate(2-) <-> Glycerone + Glyceraldehyde 3-phosphate  (cytosol)
   Genes: WP_000006819.1

Subsystem: Methane metabolism